One subsystem of Pseudomonas aeruginosa UCBPP-PA14 (sidrho/Capstone-modeling), a genome-scale metabolic model of Pseudomonas aeruginosa UCBPP-PA14: 8 reactions and 9 genes.

reaction | equation | compartment | EC | gene rule | PMID
HHQ synthesis | H+ + Anthranilate + 3-oxodecanoyl-acp ⇌ H2O + CO2 + ACP + 2-heptyl-4-quinolone | cytosol | - | pqsA and pqsB and pqsC and pqsD | -
N-(3-oxo-dodecanoyl)-L-homoserine lactone synthase | S-Adenosyl-L-methionine + 3-oxododecanoyl-acp ⇌ H+ + 5-Methylthioadenosine + ACP + N-(3-oxo-dodecanoyl)-L-homoserine lactone | cytosol | 2.3.1.184 | lasI | -
cis-2-Decenoic acid(DSF) synthase | H2O + (R)-3-Hydroxydecanoyl-[acyl-carrier protein] ⇌ cis-2-Decenoic acid + ACP | cytosol | 4.2.1.17 | PA14_54640 | -
cis-2-Decenoic acid(DSF) synthase | H2O + (S)-Hydroxydecanoyl-CoA ⇌ cis-2-Decenoic acid + CoA | cytosol | 4.2.1.17 | PA14_54640 | -
3-oxo-C12-homoserine lactone acylase | H2O + N-(3-oxo-dodecanoyl)-L-homoserine lactone ⇌ H+ + 3-Oxododecanoate + homoserine lactone | cytosol | 3.5.1.97 | pvdQ | -
C4-homoserine lactone acylase | H2O + N-Butyryl-L-homoserine lactone ⇌ H+ + Butyrate + homoserine lactone | cytosol | 3.5.1.97 | pvdQ | -
probable FAD-dependent monooxygenase | O2 + FADH2 + 2-heptyl-4-quinolone ⇌ H2O + FAD + 2-heptyl-3-hydroxy-4-quinolone | cytosol | - | pqsH | -
N-butyryl-L-homoserine lactone synthase | S-Adenosyl-L-methionine + Butyryl-ACP → H+ + 5-Methylthioadenosine + N-Butyryl-L-homoserine lactone + ACP | cytosol | 2.3.1.184 | rhlI | -

Genes: pqsH, pqsA, pqsB, pqsC, pqsD, lasI, pvdQ, rhlI, PA14_54640

Subsystem: Quorum sensing